Roseibacterium-elongatum (paromita98/RECONSTRUCTION-OF-GENOME-SCALE-METABOLIC-MODEL): glycolysis I (from glucose 6-phosphate)
Organism: Roseicyclus elongatus
43 reactions and 11 genes.

1. 2-phospho-D-glycerate hydro-lyase (phosphoenolpyruvate-forming), EC 4.2.1.11
   2-Phospho-D-glycerate <=> H2O + Phosphoenolpyruvate  (cytosol)
   Genes: NZ_CP004372_1_2459200_2457929

2. ATP:pyruvate 2-O-phosphotransferase, EC 2.7.1.40
   H+ + ADP + Phosphoenolpyruvate => Pyruvate + ATP  (cytosol)

3. ATP:pyruvate,water phosphotransferase, EC 2.7.9.2
   H2O + Pyruvate + ATP => Phosphate + 3 H+ + AMP + Phosphoenolpyruvate  (cytosol)

4. GTP:pyruvate 2-O-phosphotransferase, EC 2.7.1.40
   H+ + Phosphoenolpyruvate + GDP => Pyruvate + GTP  (cytosol)

5. CTP:pyruvate 2-O-phosphotransferase, EC 2.7.1.40
   H+ + Phosphoenolpyruvate + CDP => Pyruvate + CTP  (cytosol)

6. CTP:D-fructose-6-phosphate 1-phosphotransferase, EC 2.7.1.11
   CTP + D-fructose-6-phosphate => H+ + CDP + D-fructose-1,6-bisphosphate  (cytosol)

7. D-Fructose-1,6-bisphosphate 1-phosphohydrolase, EC 3.1.3.11
   H2O + D-fructose-1,6-bisphosphate => Phosphate + D-fructose-6-phosphate  (cytosol)
   Genes: NZ_CP004372_1_3528182_3529096

8. ATP:D-fructose-6-phosphate 1-phosphotransferase, EC 2.7.1.11
   ATP + D-fructose-6-phosphate => H+ + ADP + D-fructose-1,6-bisphosphate  (cytosol)

9. D-fructose-1,6-bisphosphate D-glyceraldehyde-3-phosphate-lyase (glycerone-phosphate-forming), EC 4.1.2.13, 4.1.2.7
   D-fructose-1,6-bisphosphate <=> Glycerone-phosphate + Glyceraldehyde3-phosphate  (cytosol)
   Genes: NZ_CP004372_1_2376850_2375984

10. D-glyceraldehyde-3-phosphate aldose-ketose-isomerase, EC 5.3.1.1
   Glyceraldehyde3-phosphate <=> Glycerone-phosphate  (cytosol)
   Genes: NZ_CP004372_1_2517316_2516576

11. Sedoheptulose 1,7-bisphosphate D-glyceraldehyde-3-phosphate-lyase, EC 4.1.2.13, 4.1.2.7
   Sedoheptulose 1,7-bisphosphate <=> Glycerone-phosphate + D-Erythrose4-phosphate  (cytosol)
   Genes: NZ_CP004372_1_2376850_2375984

12. D-Fructose 1-phosphate D-glyceraldehyde-3-phosphate-lyase, EC 4.1.2.13, 4.1.2.7
   D-fructose-1-phosphate <=> Glycerone-phosphate + D-Glyceraldehyde  (cytosol)
   Genes: NZ_CP004372_1_2376850_2375984

13. beta-D-fructose-1,6-bisphosphate D-glyceraldehyde-3-phosphate-lyase (glycerone-phosphate-forming), EC 4.1.2.13, 4.1.2.7
   1,6-di-O-phosphonato-beta-D-fructofuranose <=> Glycerone-phosphate + Glyceraldehyde3-phosphate  (cytosol)
   Genes: NZ_CP004372_1_2376850_2375984

14. D-Glyceraldehyde-3-phosphate:NAD+ oxidoreductase(phosphorylating), EC 1.2.1.12
   Phosphate + NAD + Glyceraldehyde3-phosphate <=> H+ + NADH + 1,3-Bisphospho-D-glycerate  (cytosol)
   Genes: NZ_CP004372_1_2380968_2379979 or NZ_CP004372_1_2384743_2383748 or NZ_CP004372_1_3323802_3322834 or NZ_CP004372_1_562594_561608

15. ATP:3-phospho-D-glycerate 1-phosphotransferase, EC 2.7.2.3
   ATP + 3-Phosphoglycerate <=> ADP + 1,3-Bisphospho-D-glycerate  (cytosol)
   Genes: NZ_CP004372_1_2379830_2378658

16. UTP:D-fructose-6-phosphate 1-phosphotransferase, EC 2.7.1.11
   UTP + D-fructose-6-phosphate => H+ + UDP + D-fructose-1,6-bisphosphate  (cytosol)

17. ITP:D-fructose-6-phosphate 1-phosphotransferase, EC 2.7.1.11
   ITP + D-fructose-6-phosphate => H+ + IDP + D-fructose-1,6-bisphosphate  (cytosol)

18. ITP:pyruvate 2-O-phosphotransferase, EC 2.7.1.40
   H+ + Phosphoenolpyruvate + IDP => Pyruvate + ITP  (cytosol)

19. ITP:Sedoheptulose 7-phosphate 1-phosphotransferase, EC 2.7.1.11
   ITP + Sedoheptulose7-phosphate => H+ + IDP + Sedoheptulose 1,7-bisphosphate  (cytosol)

20. ITP:D-Tagatose 6-phosphate 1-phosphotransferase, EC 2.7.1.11
   ITP + D-Tagatose 6-phosphate => H+ + IDP + D-Tagatose 1,6-biphosphate  (cytosol)

21. ITP:D-fructose-6-phosphate 1-phosphotransferase, EC 2.7.1.11
   ITP + 6-O-phosphonato-beta-D-fructofuranose => H+ + IDP + 1,6-di-O-phosphonato-beta-D-fructofuranose  (cytosol)

22. beta-D-Fructose 1,6-bisphosphate 1-phosphohydrolase, EC 3.1.3.11
   H2O + 1,6-di-O-phosphonato-beta-D-fructofuranose => Phosphate + 6-O-phosphonato-beta-D-fructofuranose  (cytosol)
   Genes: NZ_CP004372_1_3528182_3529096

23. CTP:D-fructose-6-phosphate 1-phosphotransferase, EC 2.7.1.11
   CTP + 6-O-phosphonato-beta-D-fructofuranose => H+ + CDP + 1,6-di-O-phosphonato-beta-D-fructofuranose  (cytosol)

24. Fructose-bisphosphatase, EC 3.1.3.11
   H2O + 1,6-di-O-phosphonato-beta-D-fructofuranose => Phosphate + D-fructose-6-phosphate  (cytosol)
   Genes: NZ_CP004372_1_3528182_3529096

25. D-glucose-6-phosphate aldose-ketose-isomerase, EC 5.3.1.9
   D-glucose-6-phosphate <=> D-fructose-6-phosphate  (cytosol)
   Genes: NZ_CP004372_1_2918355_2916823

26. beta-D-Glucose 6-phosphate ketol-isomerase, EC 5.3.1.9
   beta-D-Glucose 6-phosphate <=> D-fructose-6-phosphate  (cytosol)
   Genes: NZ_CP004372_1_2918355_2916823

27. UTP:D-fructose-6-phosphate 1-phosphotransferase, EC 2.7.1.11
   UTP + 6-O-phosphonato-beta-D-fructofuranose => H+ + UDP + 1,6-di-O-phosphonato-beta-D-fructofuranose  (cytosol)

28. alpha-D-Glucose 6-phosphate ketol-isomerase, EC 5.3.1.9
   6-O-phosphonato-alpha-D-glucopyranose <=> 6-O-phosphonato-beta-D-fructofuranose  (cytosol)
   Genes: NZ_CP004372_1_2918355_2916823

29. ATP:D-fructose-6-phosphate 1-phosphotransferase, EC 2.7.1.11
   ATP + 6-O-phosphonato-beta-D-fructofuranose => H+ + ADP + 1,6-di-O-phosphonato-beta-D-fructofuranose  (cytosol)

30. CTP:Sedoheptulose 7-phosphate 1-phosphotransferase, EC 2.7.1.11
   CTP + Sedoheptulose7-phosphate => H+ + CDP + Sedoheptulose 1,7-bisphosphate  (cytosol)

31. CTP:D-Tagatose 6-phosphate 1-phosphotransferase, EC 2.7.1.11
   CTP + D-Tagatose 6-phosphate => H+ + CDP + D-Tagatose 1,6-biphosphate  (cytosol)

32. UTP:pyruvate 2-O-phosphotransferase, EC 2.7.1.40
   H+ + UDP + Phosphoenolpyruvate => Pyruvate + UTP  (cytosol)

33. UTP:Sedoheptulose 7-phosphate 1-phosphotransferase, EC 2.7.1.11
   UTP + Sedoheptulose7-phosphate => H+ + UDP + Sedoheptulose 1,7-bisphosphate  (cytosol)

34. UTP:D-Tagatose 6-phosphate 1-phosphotransferase, EC 2.7.1.11
   UTP + D-Tagatose 6-phosphate => H+ + UDP + D-Tagatose 1,6-biphosphate  (cytosol)

35. dATP:pyruvate 2-O-phosphotransferase, EC 2.7.1.40
   H+ + Phosphoenolpyruvate + dADP => Pyruvate + dATP  (cytosol)

36. dGTP:pyruvate 2-O-phosphotransferase, EC 2.7.1.40
   H+ + Phosphoenolpyruvate + dGDP => Pyruvate + dGTP  (cytosol)

37. NTP:pyruvate O2-phosphotransferase, EC 2.7.1.40
   H+ + Phosphoenolpyruvate + NDP => Pyruvate + NTP  (cytosol)

38. 2,3-bisphospho-D-glycerate 2-phosphohydrolase, EC 5.4.2.11, 3.1.3.13
   H2O + DPG => Phosphate + 2 H+ + 3-Phosphoglycerate  (cytosol)

39. 2-Phospho-D-glycerate 2,3-phosphomutase, EC 5.4.2.12
   2-Phospho-D-glycerate <=> 3-Phosphoglycerate  (cytosol)
   Genes: NZ_CP004372_1_930346_931866

40. ATP:Sedoheptulose 7-phosphate 1-phosphotransferase, EC 2.7.1.11
   ATP + Sedoheptulose7-phosphate => H+ + ADP + Sedoheptulose 1,7-bisphosphate  (cytosol)

41. alpha-D-Glucose 6-phosphate ketol-isomerase, EC 5.3.1.9
   D-glucose-6-phosphate <=> beta-D-Glucose 6-phosphate  (cytosol)
   Genes: NZ_CP004372_1_2918355_2916823

42. ATP:D-tagatose-6-phosphate 1-phosphotransferase, EC 2.7.1.11
   ATP + D-Tagatose 6-phosphate => H+ + ADP + D-Tagatose 1,6-biphosphate  (cytosol)

43. 3-Phospho-D-erythronate hydro-lyase, EC 4.2.1.11
   3-Phospho-D-erythronate <=> H2O + Phosphoenol-4-deoxy-3-tetrulosonate  (cytosol)
   Genes: NZ_CP004372_1_2459200_2457929

Genes: NZ_CP004372_1_2459200_2457929, NZ_CP004372_1_3528182_3529096, NZ_CP004372_1_2918355_2916823, NZ_CP004372_1_2517316_2516576, NZ_CP004372_1_2380968_2379979, NZ_CP004372_1_2384743_2383748, NZ_CP004372_1_3323802_3322834, NZ_CP004372_1_562594_561608, NZ_CP004372_1_2376850_2375984, NZ_CP004372_1_2379830_2378658, NZ_CP004372_1_930346_931866